Pathway: Glycine, serine and threonine metabolism - Rickettsia prowazekii Madrid E
KEGG pathway rpr00260
Organism: Rickettsia prowazekii Madrid E (Prokaryotes > Bacteria > Alphaproteobacteria > Rickettsia)
Derived from the reference map by orthology, which does not show that the pathway is active here.
Class: Metabolism > Amino acid metabolism

Reactions
* L-Aspartate => 4-Phospho-L-aspartate. ATP + L-Aspartate <=> ADP + 4-Phospho-L-aspartate (R00480, EC 2.7.2.4). Catalysed by aspartate kinase: RP753.
* 4-Phospho-L-aspartate => L-Aspartate 4-semialdehyde. L-Aspartate 4-semialdehyde + Orthophosphate + NADP+ <=> 4-Phospho-L-aspartate + NADPH + H+ (R02291, EC 1.2.1.11). Catalysed by aspartate-semialdehyde dehydrogenase: RP316.
* Glycine <=> L-Serine. 5,10-Methylenetetrahydrofolate + Glycine + H2O <=> Tetrahydrofolate + L-Serine (R00945, EC 2.1.2.1). Catalysed by glycine hydroxymethyltransferase: RP743.
* L-Serine => Pyruvate. L-Serine <=> Pyruvate + Ammonia (R00220, EC 4.3.1.19). Catalysed by threonine dehydratase: RP449.
* Dihydrolipoylprotein => Lipoylprotein. Dihydrolipoylprotein + NAD+ <=> Lipoylprotein + NADH + H+ (R03815, EC 1.8.1.4). Catalysed by dihydrolipoyl dehydrogenase: RP460, RP805.
* Glycine => 5-Aminolevulinate. Succinyl-CoA + Glycine <=> 5-Aminolevulinate + CoA + CO2 (R00830, EC 2.3.1.37). Catalysed by 5-aminolevulinate synthase: RP841.
* L-Threonine => 2-Oxobutanoate. L-Threonine <=> 2-Oxobutanoate + Ammonia (R00996, EC 4.3.1.19). Catalysed by threonine dehydratase: RP449.
* L-Serine => Phosphatidylserine. CDP-diacylglycerol + L-Serine <=> CMP + Phosphatidylserine (R01800, EC 2.7.8.8). Catalysed by CDP-diacylglycerol---serine O-phosphatidyltransferase: RP242.
